Gut microbiome atlas model msp_1028c: Galactose metabolism
Organism: Prevotella intermedia (metagenomic species pangenome msp_1028c)
5 reactions.
The model file names no subsystems; reactions are grouped by the subsystem or pathway that their identifiers have in BiGG, VMH, KEGG or MetaCyc, so a group may be only a fragment of its pathway.

1. UDPglucose 4-epimerase, EC 5.1.3.2
   UDP-glucose <=> UDP-galactose  (cytosol)

2. ATP:D-tagatose-6-phosphate 1-phosphotransferase, EC 2.7.1.11, 2.7.1.144, 2.7.1.145, 2.7.1.56
   ATP + D-Tagatose 6-phosphate => ADP + D-Tagatose 1,6-biphosphate  (cytosol)

3. ITP:D-Tagatose 6-phosphate 1-phosphotransferase, EC 2.7.1.11
   ITP + D-Tagatose 6-phosphate <=> IDP + D-Tagatose 1,6-biphosphate  (cytosol)

4. CTP:D-Tagatose 6-phosphate 1-phosphotransferase, EC 2.7.1.11
   CTP + D-Tagatose 6-phosphate => CDP + D-Tagatose 1,6-biphosphate  (cytosol)

5. UTP:D-Tagatose 6-phosphate 1-phosphotransferase, EC 2.7.1.11
   UTP + D-Tagatose 6-phosphate => UDP + D-Tagatose 1,6-biphosphate  (cytosol)